1796620.0 (lanl/friendlyNets): Glycerophospholipid metabolism
Organism: Acutalibacter muris
5 reactions and 3 genes.
The model file names no subsystems; reactions are grouped by the subsystem or pathway that their identifiers have in BiGG, VMH, KEGG or MetaCyc, so a group may be only a fragment of its pathway.

1. sn-Glycero-3-phosphocholine glycerophosphohydrolase, EC 3.1.4.2, 3.1.4.46
   Glycerophosphocholine + H2O => Choline + H+ + Glycerol-3-phosphate  (cytosol)
   Genes: WP_066535259.1

2. sn-Glycerol-3-phosphate:NADP+ 2-oxidoreductase, EC 1.1.1.94
   NADP + Glycerol-3-phosphate <=> Glycerone-phosphate + NADPH + H+  (cytosol)
   Genes: WP_066538563.1

3. sn-Glycerol-3-phosphate:NAD+ 2-oxidoreductase, EC 1.1.1.8, 1.1.1.94
   NAD + Glycerol-3-phosphate <=> NADH + H+ + Glycerone-phosphate  (cytosol)
   Genes: WP_066538563.1

4. CTP:sn-glycerol-3-phosphate cytidylyltransferase, EC 2.7.7.39
   CTP + Glycerol-3-phosphate => PPi + CDPglycerol  (cytosol)
   Genes: WP_066539133.1

5. sn-Glycero-3-phosphoethanolamine glycerophosphohydrolase, EC 3.1.4.2, 3.1.4.46
   H2O + Glycerophosphoethanolamine => Aminoethanol + H+ + Glycerol-3-phosphate  (cytosol)
   Genes: WP_066535259.1